A KEGG organism pathway
Organism: Providencia heimbachae (Prokaryotes > Bacteria > Enterobacteria > Providencia) (part 3 of 9)
The steps and any description are KEGG's general ones. This genome's genes are matched to them by orthology.

Reaction sequence 16
4. 4-(Cytidine 5'-diphospho)-2-C-methyl-D-erythritol <=> 2-Phospho-4-(cytidine 5'-diphospho)-2-C-methyl-D-erythritol. 4-(Cytidine 5'-diphospho)-2-C-methyl-D-erythritol + ATP <=> 2-Phospho-4-(cytidine 5'-diphospho)-2-C-methyl-D-erythritol + ADP (R05634, EC 2.7.1.148). Catalysed by 4-diphosphocytidyl-2-C-methyl-D-erythritol kinase: ispE (NCTC12003_02218).
5. 2-Phospho-4-(cytidine 5'-diphospho)-2-C-methyl-D-erythritol <=> 2-C-Methyl-D-erythritol 2,4-cyclodiphosphate. 2-Phospho-4-(cytidine 5'-diphospho)-2-C-methyl-D-erythritol <=> 2-C-Methyl-D-erythritol 2,4-cyclodiphosphate + CMP (R05637, EC 4.6.1.12). Catalysed by 2-C-methyl-D-erythritol 2,4-cyclodiphosphate synthase: ispF (NCTC12003_00951).
6. 2-C-Methyl-D-erythritol 2,4-cyclodiphosphate <=> 1-Hydroxy-2-methyl-2-butenyl 4-diphosphate. 2-C-Methyl-D-erythritol 2,4-cyclodiphosphate + 2 Reduced ferredoxin <=> 1-Hydroxy-2-methyl-2-butenyl 4-diphosphate + H2O + 2 Oxidized ferredoxin (R08689, EC 1.17.7.1). Catalysed by (E)-4-hydroxy-3-methylbut-2-enyl-diphosphate synthase: ispG (NCTC12003_01454). Alternatively: 1-Hydroxy-2-methyl-2-butenyl 4-diphosphate + H2O + Oxidized flavodoxin <=> 2-C-Methyl-D-erythritol 2,4-cyclodiphosphate + Reduced flavodoxin (R10859, EC 1.17.7.3). Catalysed by (E)-4-hydroxy-3-methylbut-2-enyl-diphosphate synthase: ispG.
7. 1-Hydroxy-2-methyl-2-butenyl 4-diphosphate <=> Isopentenyl diphosphate. 1-Hydroxy-2-methyl-2-butenyl 4-diphosphate + 2 Reduced ferredoxin + 2 H+ <=> Isopentenyl diphosphate + 2 Oxidized ferredoxin + H2O (R05884, EC 1.17.7.4). Catalysed by 4-hydroxy-3-methylbut-2-en-1-yl diphosphate reductase: ispH (NCTC12003_00693).
8. Isopentenyl diphosphate <=> Dimethylallyl diphosphate (R01123, EC 5.3.3.2). Catalysed by isopentenyl-diphosphate Delta-isomerase: idi (NCTC12003_00601).

Reaction sequence 17
1. Phenylacetic acid <=> Phenylacetyl-CoA. ATP + Phenylacetic acid + CoA <=> AMP + Diphosphate + Phenylacetyl-CoA (R02539, EC 6.2.1.30). Catalysed by phenylacetate-CoA ligase: paaK (NCTC12003_00245).
2. Phenylacetyl-CoA <=> 2-(1,2-Epoxy-1,2-dihydrophenyl)acetyl-CoA. Phenylacetyl-CoA + Oxygen + NADPH + H+ <=> 2-(1,2-Epoxy-1,2-dihydrophenyl)acetyl-CoA + H2O + NADP+ (R09838, EC 1.14.13.149). Catalysed by ring-1,2-phenylacetyl-CoA epoxidase subunit PaaA: paaA (NCTC12003_00255); ring-1,2-phenylacetyl-CoA epoxidase subunit PaaB: NCTC12003_00254; ring-1,2-phenylacetyl-CoA epoxidase subunit PaaC: paaC (NCTC12003_00253); ring-1,2-phenylacetyl-CoA epoxidase subunit PaaD: NCTC12003_00252; ring-1,2-phenylacetyl-CoA epoxidase subunit PaaE: hmp_1 (NCTC12003_00251).
3. 2-(1,2-Epoxy-1,2-dihydrophenyl)acetyl-CoA <=> 2-Oxepin-2(3H)-ylideneacetyl-CoA (R09837, EC 5.3.3.18). Catalysed by 2-(1,2-epoxy-1,2-dihydrophenyl)acetyl-CoA isomerase: echA8_1 (NCTC12003_00249).
4. 2-Oxepin-2(3H)-ylideneacetyl-CoA <=> 3-Oxo-5,6-dehydrosuberyl-CoA semialdehyde. 2-Oxepin-2(3H)-ylideneacetyl-CoA + H2O <=> 3-Oxo-5,6-dehydrosuberyl-CoA semialdehyde (R09836, EC 3.3.2.12). Catalysed by oxepin-CoA hydrolase / 3-oxo-5,6-dehydrosuberyl-CoA semialdehyde dehydrogenase: boxD (NCTC12003_00256).
5. 3-Oxo-5,6-dehydrosuberyl-CoA semialdehyde <=> 3-Oxo-5,6-dehydrosuberyl-CoA. 3-Oxo-5,6-dehydrosuberyl-CoA semialdehyde + NADP+ + H2O <=> 3-Oxo-5,6-dehydrosuberyl-CoA + NADPH + H+ (R09820, EC 1.2.1.91). Catalysed by oxepin-CoA hydrolase / 3-oxo-5,6-dehydrosuberyl-CoA semialdehyde dehydrogenase: boxD.
6. 3-Oxo-5,6-dehydrosuberyl-CoA <=> 5-Carboxy-2-pentenoyl-CoA. 3-Oxo-5,6-dehydrosuberyl-CoA + CoA <=> 5-Carboxy-2-pentenoyl-CoA + Acetyl-CoA (R09839, EC 2.3.1.223). Catalysed by 3-oxo-5,6-didehydrosuberyl-CoA/3-oxoadipyl-CoA thiolase: paaJ (NCTC12003_00246); 2-(1,2-epoxy-1,2-dihydrophenyl)acetyl-CoA isomerase: echA8_1.
7. 5-Carboxy-2-pentenoyl-CoA <=> (3S)-3-Hydroxyadipyl-CoA. 5-Carboxy-2-pentenoyl-CoA + H2O <=> (3S)-3-Hydroxyadipyl-CoA (R06942, EC 4.2.1.17). Catalysed by enoyl-CoA hydratase: echA8_2; 3-hydroxyacyl-CoA dehydrogenase / enoyl-CoA hydratase / 3-hydroxybutyryl-CoA epimerase: fadJ; 3-hydroxyacyl-CoA dehydrogenase / enoyl-CoA hydratase / 3-hydroxybutyryl-CoA epimerase / enoyl-CoA isomerase: fadB.
8. (3S)-3-Hydroxyadipyl-CoA <=> 3-Oxoadipyl-CoA. (3S)-3-Hydroxyadipyl-CoA + NAD+ <=> 3-Oxoadipyl-CoA + NADH + H+ (R06941, EC 1.1.1.157, 1.1.1.35). Catalysed by 3-hydroxybutyryl-CoA dehydrogenase: paaH (NCTC12003_00248); 3-hydroxyacyl-CoA dehydrogenase / enoyl-CoA hydratase / 3-hydroxybutyryl-CoA epimerase: fadJ; 3-hydroxyacyl-CoA dehydrogenase / enoyl-CoA hydratase / 3-hydroxybutyryl-CoA epimerase / enoyl-CoA isomerase: fadB.
9. 3-Oxoadipyl-CoA <=> Succinyl-CoA. Succinyl-CoA + Acetyl-CoA <=> CoA + 3-Oxoadipyl-CoA (R00829, EC 2.3.1.16, 2.3.1.174). Catalysed by acetyl-CoA acyltransferase: fadA, fadI; 3-oxo-5,6-didehydrosuberyl-CoA/3-oxoadipyl-CoA thiolase: paaJ.

Reaction sequence 18 (genes listed for only part of it)
1. Sulfur-carrier protein <=> Adenylyl-[sulfur-carrier protein]. Sulfur-carrier protein + ATP <=> Adenylyl-[sulfur-carrier protein] + Diphosphate (R07459, EC 2.7.7.73). Catalysed by sulfur carrier protein ThiS adenylyltransferase: thiF (NCTC12003_00402).
2. Adenylyl-[sulfur-carrier protein] <=> Thiocarboxy-[sulfur-carrier protein]. [Enzyme]-S-sulfanylcysteine + Adenylyl-[sulfur-carrier protein] + Reduced acceptor <=> AMP + Thiocarboxy-[sulfur-carrier protein] + [Enzyme]-cysteine + Acceptor (R07461, EC 2.8.1.4). Catalysed by tRNA uracil 4-sulfurtransferase: thiI (NCTC12003_00747).
3. New starting compound: L-Tyrosine <=> Iminoglycine. L-Tyrosine + S-Adenosyl-L-methionine + Reduced acceptor <=> Iminoglycine + 4-Cresol + 5'-Deoxyadenosine + L-Methionine + Acceptor (R10246, EC 4.1.99.19). Catalysed by 2-iminoacetate synthase: thiH (NCTC12003_00399).
4. 1-Deoxy-D-xylulose 5-phosphate + Iminoglycine + Thiocarboxy-[sulfur-carrier protein] <=> 2-[(2R,5Z)-2-Carboxy-4-methylthiazol-5(2H)-ylidene]ethyl phosphate. 1-Deoxy-D-xylulose 5-phosphate + Iminoglycine + Thiocarboxy-[sulfur-carrier protein] <=> 2-[(2R,5Z)-2-Carboxy-4-methylthiazol-5(2H)-ylidene]ethyl phosphate + Sulfur-carrier protein + 2 H2O (R10247, EC 2.8.1.10). Catalysed by thiazole synthase: thiG (NCTC12003_00400).
5. 2-[(2R,5Z)-2-Carboxy-4-methylthiazol-5(2H)-ylidene]ethyl phosphate <=> 2-(2-Carboxy-4-methylthiazol-5-yl)ethyl phosphate. Reaction R09977. No gene is listed for this step.
6. New starting compound: Aminoimidazole ribotide <=> 4-Amino-2-methyl-5-(phosphooxymethyl)pyrimidine. Aminoimidazole ribotide + S-Adenosyl-L-methionine <=> 4-Amino-2-methyl-5-(phosphooxymethyl)pyrimidine + 5'-Deoxyadenosine + L-Methionine + Formate + CO (R03472, EC 4.1.99.17). Catalysed by phosphomethylpyrimidine synthase: thiC (NCTC12003_00404).
7. 4-Amino-2-methyl-5-(phosphooxymethyl)pyrimidine <=> 4-Amino-5-hydroxymethyl-2-methylpyrimidine diphosphate. ATP + 4-Amino-2-methyl-5-(phosphooxymethyl)pyrimidine <=> ADP + 4-Amino-5-hydroxymethyl-2-methylpyrimidine diphosphate (R04509, EC 2.7.4.7). Catalysed by hydroxymethylpyrimidine/phosphomethylpyrimidine kinase: thiD (NCTC12003_01780).
8. 4-Amino-5-hydroxymethyl-2-methylpyrimidine diphosphate + 2-(2-Carboxy-4-methylthiazol-5-yl)ethyl phosphate <=> Thiamin monophosphate. 4-Amino-5-hydroxymethyl-2-methylpyrimidine diphosphate + 2-(2-Carboxy-4-methylthiazol-5-yl)ethyl phosphate <=> Thiamin monophosphate + Diphosphate + CO2 (R10712, EC 2.5.1.3). Catalysed by thiamine-phosphate pyrophosphorylase: thiE (NCTC12003_00403).
9. Thiamin monophosphate <=> Thiamin diphosphate. ATP + Thiamin monophosphate <=> ADP + Thiamin diphosphate (R00617, EC 2.7.4.16). Catalysed by thiamine-monophosphate kinase: thiL (NCTC12003_00730).

Reaction sequence 19
1. ADP <=> dADP. dADP + Thioredoxin disulfide + H2O <=> Thioredoxin + ADP (R02017, EC 1.17.4.1). Catalysed by ribonucleoside-diphosphate reductase alpha chain: nrdA (NCTC12003_01581), nrdE (NCTC12003_03004); ribonucleoside-diphosphate reductase beta chain: nrdB (NCTC12003_01580), nrdF2 (NCTC12003_03005).
2. dADP <=> dATP. ATP + dADP <=> ADP + dATP (R01137, EC 2.7.4.6). Catalysed by nucleoside-diphosphate kinase: ndk (NCTC12003_01451).
3. New starting compound: GDP <=> dGDP. dGDP + Thioredoxin disulfide + H2O <=> GDP + Thioredoxin (R02019, EC 1.17.4.1). Catalysed by ribonucleoside-diphosphate reductase alpha chain: nrdA, nrdE; ribonucleoside-diphosphate reductase beta chain: nrdB, nrdF2.
4. dGDP <=> dGTP. ATP + dGDP <=> ADP + dGTP (R01857, EC 2.7.4.6). Catalysed by nucleoside-diphosphate kinase: ndk.
5. New starting compound: CDP <=> dCDP. dCDP + Thioredoxin disulfide + H2O <=> Thioredoxin + CDP (R02024, EC 1.17.4.1). Catalysed by ribonucleoside-diphosphate reductase alpha chain: nrdA, nrdE; ribonucleoside-diphosphate reductase beta chain: nrdB, nrdF2.
6. dCDP <=> dCTP. ATP + dCDP <=> ADP + dCTP (R02326, EC 2.7.4.6). Catalysed by nucleoside-diphosphate kinase: ndk.
7. New starting compound: UDP <=> dUDP. dUDP + Thioredoxin disulfide + H2O <=> Thioredoxin + UDP (R02018, EC 1.17.4.1). Catalysed by ribonucleoside-diphosphate reductase alpha chain: nrdA, nrdE; ribonucleoside-diphosphate reductase beta chain: nrdB, nrdF2.
8. dUDP <=> dUTP. ATP + dUDP <=> ADP + dUTP (R02331, EC 2.7.4.6). Catalysed by nucleoside-diphosphate kinase: ndk.

Reaction sequence 20
1. Oxaloacetate <=> Phosphoenolpyruvate. ATP + Oxaloacetate <=> ADP + Phosphoenolpyruvate + CO2 (R00341, EC 4.1.1.49). Catalysed by phosphoenolpyruvate carboxykinase (ATP): pckA (NCTC12003_00114).
2. Phosphoenolpyruvate <=> 2-Phospho-D-glycerate. 2-Phospho-D-glycerate <=> Phosphoenolpyruvate + H2O (R00658, EC 4.2.1.11). Catalysed by enolase 1/2/3: eno (NCTC12003_01053).
3. 2-Phospho-D-glycerate <=> 3-Phospho-D-glycerate (R01518, EC 5.4.2.11). Catalysed by 2,3-bisphosphoglycerate-dependent phosphoglycerate mutase: gpmA (NCTC12003_02910); 2,3-bisphosphoglycerate-dependent phosphoglycerate mutase: cobC (NCTC12003_00658).
4. 3-Phospho-D-glycerate <=> 3-Phospho-D-glyceroyl phosphate. ATP + 3-Phospho-D-glycerate <=> ADP + 3-Phospho-D-glyceroyl phosphate (R01512, EC 2.7.2.3). Catalysed by phosphoglycerate kinase: pgk (NCTC12003_00795).
5. 3-Phospho-D-glyceroyl phosphate <=> D-Glyceraldehyde 3-phosphate. D-Glyceraldehyde 3-phosphate + Orthophosphate + NAD+ <=> 3-Phospho-D-glyceroyl phosphate + NADH + H+ (R01061, EC 1.2.1.12). Catalysed by glyceraldehyde 3-phosphate dehydrogenase (phosphorylating): gapA (NCTC12003_01880).
6. D-Glyceraldehyde 3-phosphate <=> Glycerone phosphate (R01015, EC 5.3.1.1). Catalysed by triosephosphate isomerase (TIM): tpiA (NCTC12003_03858).
7. Glycerone phosphate + D-Glyceraldehyde 3-phosphate <=> D-Fructose 1,6-bisphosphate. D-Fructose 1,6-bisphosphate <=> Glycerone phosphate + D-Glyceraldehyde 3-phosphate (R01068, EC 4.1.2.13). Catalysed by fructose-bisphosphate aldolase, class II: fbaA (NCTC12003_00796).
8. D-Fructose 1,6-bisphosphate <=> D-Fructose 6-phosphate. D-Fructose 1,6-bisphosphate + H2O <=> D-Fructose 6-phosphate + Orthophosphate (R00762, EC 3.1.3.11). Catalysed by fructose-1,6-bisphosphatase II: glpX (NCTC12003_02503); fructose-1,6-bisphosphatase I: fbp (NCTC12003_03647).

Reaction sequence 21
1. L-Glutamyl-tRNA(Glu) <=> (S)-4-Amino-5-oxopentanoate. Reaction R04109 (hemA), as in step 2 of reaction sequence 8.
2. (S)-4-Amino-5-oxopentanoate <=> 5-Aminolevulinate. Reaction R02272 (hemL), as in step 3 of reaction sequence 8.
3. 5-Aminolevulinate <=> Porphobilinogen. Reaction R00036 (hemB), as in step 4 of reaction sequence 8.
4. Porphobilinogen <=> Hydroxymethylbilane. Reaction R00084 (hemC), as in step 5 of reaction sequence 8.
5. Hydroxymethylbilane <=> Uroporphyrinogen III. Reaction R03165 (NCTC12003_03717), as in step 6 of reaction sequence 8.
6. Uroporphyrinogen III <=> Precorrin 2. 2 S-Adenosyl-L-methionine + Uroporphyrinogen III <=> 2 S-Adenosyl-L-homocysteine + Precorrin 2 (R03194, EC 2.1.1.107). Catalysed by uroporphyrin-III C-methyltransferase / precorrin-2 dehydrogenase / sirohydrochlorin ferrochelatase: cysG (NCTC12003_00945); uroporphyrin-III C-methyltransferase: hemX (NCTC12003_03718).
7. Precorrin 2 <=> Sirohydrochlorin. Precorrin 2 + NAD+ <=> Sirohydrochlorin + NADH + H+ (R03947, EC 1.3.1.76). Catalysed by uroporphyrin-III C-methyltransferase / precorrin-2 dehydrogenase / sirohydrochlorin ferrochelatase: cysG.
8. Sirohydrochlorin <=> Siroheme. Siroheme + 2 H+ <=> Fe2+ + Sirohydrochlorin (R02864, EC 4.99.1.4). Catalysed by uroporphyrin-III C-methyltransferase / precorrin-2 dehydrogenase / sirohydrochlorin ferrochelatase: cysG.

Reaction sequence 22
1. GTP <=> Formamidopyrimidine nucleoside triphosphate. Reaction R00428 (folE), as in step 1 of reaction sequence 3.
2. Formamidopyrimidine nucleoside triphosphate <=> 2,5-Diaminopyrimidine nucleoside triphosphate. Reaction R05046 (folE), as in step 2 of reaction sequence 3.
3. 2,5-Diaminopyrimidine nucleoside triphosphate <=> 2,5-Diamino-6-(5'-triphosphoryl-3',4'-trihydroxy-2'-oxopentyl)-amino-4-oxopyrimidine. Reaction R05048 (folE), as in step 3 of reaction sequence 3.
4. 2,5-Diamino-6-(5'-triphosphoryl-3',4'-trihydroxy-2'-oxopentyl)-amino-4-oxopyrimidine <=> 7,8-Dihydroneopterin 3'-triphosphate. Reaction R04639 (folE), as in step 4 of reaction sequence 3.
5. 7,8-Dihydroneopterin 3'-triphosphate <=> 6-Carboxy-5,6,7,8-tetrahydropterin. 7,8-Dihydroneopterin 3'-triphosphate + H2O <=> 6-Carboxy-5,6,7,8-tetrahydropterin + Acetaldehyde + Triphosphate (R09959, EC 4.1.2.50). Catalysed by 6-pyruvoyltetrahydropterin/6-carboxytetrahydropterin synthase: queD (NCTC12003_00941).
6. 6-Carboxy-5,6,7,8-tetrahydropterin <=> 7-Carboxy-7-carbaguanine. 6-Carboxy-5,6,7,8-tetrahydropterin <=> 7-Carboxy-7-carbaguanine + Ammonia (R10002, EC 4.3.99.3). Catalysed by 7-carboxy-7-deazaguanine synthase: queE (NCTC12003_00940).
7. 7-Carboxy-7-carbaguanine <=> 7-Cyano-7-carbaguanine. 2 ATP + Ammonia + 7-Carboxy-7-carbaguanine <=> 2 AMP + 2 Diphosphate + 7-Cyano-7-carbaguanine (R09978, EC 6.3.4.20). Catalysed by 7-cyano-7-deazaguanine synthase: queC (NCTC12003_00770).
8. 7-Cyano-7-carbaguanine <=> 7-Aminomethyl-7-carbaguanine. 7-Aminomethyl-7-carbaguanine + 2 NADP+ <=> 7-Cyano-7-carbaguanine + 2 NADPH + 2 H+ (R07605, EC 1.7.1.13). Catalysed by 7-cyano-7-deazaguanine reductase: queF (NCTC12003_03068).

Reaction sequence 23 (genes listed for only part of it)
1. Oxaloacetate + Propanoyl-CoA <=> 2-Methylcitrate. 2-Methylcitrate + CoA <=> Propanoyl-CoA + Oxaloacetate + H2O (R00931, EC 2.3.3.5). Catalysed by 2-methylcitrate synthase: prpC.
2. 2-Methylcitrate <=> 2-Methyl-trans-aconitate. Reaction R11263. No gene is listed for this step.
3. 2-Methyl-trans-aconitate <=> (Z)-But-2-ene-1,2,3-tricarboxylate. Reaction R11264. No gene is listed for this step.
- Alternative to steps 2-3: 2-Methylcitrate <=> (Z)-But-2-ene-1,2,3-tricarboxylate. 2-Methylcitrate <=> (Z)-But-2-ene-1,2,3-tricarboxylate + H2O (R04424, EC 4.2.1.79). Catalysed by 2-methylcitrate dehydratase: prpD (NCTC12003_01322).
4. (Z)-But-2-ene-1,2,3-tricarboxylate <=> (2S,3R)-3-Hydroxybutane-1,2,3-tricarboxylate. (2S,3R)-3-Hydroxybutane-1,2,3-tricarboxylate <=> (Z)-But-2-ene-1,2,3-tricarboxylate + H2O (R04425, EC 4.2.1.99). Catalysed by aconitate hydratase 2 / 2-methylisocitrate dehydratase: acnB; aconitate hydratase A / 2-methylisocitrate dehydratase: acnA.
5. (2S,3R)-3-Hydroxybutane-1,2,3-tricarboxylate <=> Succinate. (2S,3R)-3-Hydroxybutane-1,2,3-tricarboxylate <=> Pyruvate + Succinate (R00409, EC 4.1.3.30). Catalysed by isocitrate/methylisocitrate lyase: aceA (NCTC12003_00427); methylisocitrate lyase: prpB (NCTC12003_01324).
6. Succinate <=> Fumarate. Reaction R02164 (sdhA, sdhB, sdhC, sdhD, frdA, frdB, frdC, frdD), as in step 8 of reaction sequence 4.
7. Fumarate <=> (S)-Malate. Reaction R01082 (fumB, fumC), as in step 9 of reaction sequence 4.
8. (S)-Malate <=> Oxaloacetate. Reaction R00342 (mdh), as in step 10 of reaction sequence 4. Alternatively: Reaction R00361 (mqo), as in step 10 of reaction sequence 4.

Reaction sequence 24
1. Phosphoenolpyruvate + D-Erythrose 4-phosphate <=> 2-Dehydro-3-deoxy-D-arabino-heptonate 7-phosphate. Phosphoenolpyruvate + D-Erythrose 4-phosphate + H2O <=> 2-Dehydro-3-deoxy-D-arabino-heptonate 7-phosphate + Orthophosphate (R01826, EC 2.5.1.54). Catalysed by 3-deoxy-7-phosphoheptulonate synthase: aroF (NCTC12003_00919), aroG_1 (NCTC12003_02322), aroG_2 (NCTC12003_02914).
2. 2-Dehydro-3-deoxy-D-arabino-heptonate 7-phosphate <=> 3-Dehydroquinate. 2-Dehydro-3-deoxy-D-arabino-heptonate 7-phosphate <=> 3-Dehydroquinate + Orthophosphate (R03083, EC 4.2.3.4). Catalysed by 3-dehydroquinate synthase: aroB (NCTC12003_00103).
3. 3-Dehydroquinate <=> 3-Dehydroshikimate. 3-Dehydroquinate <=> 3-Dehydroshikimate + H2O (R03084, EC 4.2.1.10). Catalysed by 3-dehydroquinate dehydratase II: aroQ (NCTC12003_03258).
4. 3-Dehydroshikimate <=> Shikimate. Shikimate + NADP+ <=> 3-Dehydroshikimate + NADPH + H+ (R02413, EC 1.1.1.25). Catalysed by shikimate dehydrogenase: aroE (NCTC12003_03763).
5. Shikimate <=> Shikimate 3-phosphate. ATP + Shikimate <=> ADP + Shikimate 3-phosphate (R02412, EC 2.7.1.71). Catalysed by shikimate kinase: aroK (NCTC12003_00104), aroL (NCTC12003_00899).
6. Shikimate 3-phosphate <=> 5-O-(1-Carboxyvinyl)-3-phosphoshikimate. Phosphoenolpyruvate + Shikimate 3-phosphate <=> Orthophosphate + 5-O-(1-Carboxyvinyl)-3-phosphoshikimate (R03460, EC 2.5.1.19). Catalysed by 3-phosphoshikimate 1-carboxyvinyltransferase: aroA (NCTC12003_02755).
7. 5-O-(1-Carboxyvinyl)-3-phosphoshikimate <=> Chorismate. 5-O-(1-Carboxyvinyl)-3-phosphoshikimate <=> Chorismate + Orthophosphate (R01714, EC 4.2.3.5). Catalysed by chorismate synthase: aroC (NCTC12003_01515).

Reaction sequence 25
1. D-Erythrose 4-phosphate <=> 4-Phospho-D-erythronate. D-Erythrose 4-phosphate + NAD+ + H2O <=> 4-Phospho-D-erythronate + NADH + H+ (R01825, EC 1.2.1.72). Catalysed by D-erythrose 4-phosphate dehydrogenase: epd (NCTC12003_00794).
2. 4-Phospho-D-erythronate <=> 2-Oxo-3-hydroxy-4-phosphobutanoate. 4-Phospho-D-erythronate + NAD+ <=> 2-Oxo-3-hydroxy-4-phosphobutanoate + NADH + H+ (R04210, EC 1.1.1.290). Catalysed by erythronate-4-phosphate dehydrogenase: pdxB (NCTC12003_01530).
3. 2-Oxo-3-hydroxy-4-phosphobutanoate <=> O-Phospho-4-hydroxy-L-threonine. O-Phospho-4-hydroxy-L-threonine + 2-Oxoglutarate <=> 2-Oxo-3-hydroxy-4-phosphobutanoate + L-Glutamate (R05085, EC 2.6.1.52). Catalysed by phosphoserine aminotransferase: serC (NCTC12003_02756).
4. O-Phospho-4-hydroxy-L-threonine <=> 2-Amino-3-oxo-4-phosphonooxybutyrate. O-Phospho-4-hydroxy-L-threonine + NAD+ <=> 2-Amino-3-oxo-4-phosphonooxybutyrate + NADH + H+ (R05681, EC 1.1.1.262). Catalysed by 4-hydroxythreonine-4-phosphate dehydrogenase: pdxA (NCTC12003_03107).
5. 2-Amino-3-oxo-4-phosphonooxybutyrate <=> 3-Amino-2-oxopropyl phosphate. 2-Amino-3-oxo-4-phosphonooxybutyrate <=> 3-Amino-2-oxopropyl phosphate + CO2 (R07406, EC 1.1.1.262). Catalysed by 4-hydroxythreonine-4-phosphate dehydrogenase: pdxA.
6. 3-Amino-2-oxopropyl phosphate <=> Pyridoxine phosphate. 3-Amino-2-oxopropyl phosphate + 1-Deoxy-D-xylulose 5-phosphate <=> Pyridoxine phosphate + Orthophosphate + 2 H2O (R05838, EC 2.6.99.2). Catalysed by pyridoxine 5-phosphate synthase: pdxJ (NCTC12003_01411).
7. Pyridoxine phosphate <=> Pyridoxal phosphate. Pyridoxine phosphate + Oxygen <=> Hydrogen peroxide + Pyridoxal phosphate (R00278, EC 1.4.3.5). Catalysed by pyridoxamine 5'-phosphate oxidase: pdxH (NCTC12003_02285).

Reaction sequence 26
1. D-Fructose 6-phosphate <=> D-Glucosamine 6-phosphate. L-Glutamine + D-Fructose 6-phosphate <=> L-Glutamate + D-Glucosamine 6-phosphate (R00768, EC 2.6.1.16). Catalysed by glutamine---fructose-6-phosphate transaminase (isomerizing): glmS (NCTC12003_00051).
2. D-Glucosamine 6-phosphate <=> alpha-D-Glucosamine 1-phosphate. alpha-D-Glucosamine 1-phosphate <=> D-Glucosamine 6-phosphate (R02060, EC 5.4.2.10). Catalysed by phosphoglucosamine mutase: glmM (NCTC12003_03627).
3. alpha-D-Glucosamine 1-phosphate <=> N-Acetyl-alpha-D-glucosamine 1-phosphate. Acetyl-CoA + alpha-D-Glucosamine 1-phosphate <=> CoA + N-Acetyl-alpha-D-glucosamine 1-phosphate (R05332, EC 2.3.1.157). Catalysed by bifunctional UDP-N-acetylglucosamine pyrophosphorylase / glucosamine-1-phosphate N-acetyltransferase: glmU (NCTC12003_00052).
4. N-Acetyl-alpha-D-glucosamine 1-phosphate <=> UDP-N-acetyl-alpha-D-glucosamine. UTP + N-Acetyl-alpha-D-glucosamine 1-phosphate <=> Diphosphate + UDP-N-acetyl-alpha-D-glucosamine (R00416, EC 2.7.7.23). Catalysed by bifunctional UDP-N-acetylglucosamine pyrophosphorylase / glucosamine-1-phosphate N-acetyltransferase: glmU.
5. UDP-N-acetyl-alpha-D-glucosamine <=> UDP-N-acetyl-3-(1-carboxyvinyl)-D-glucosamine. Phosphoenolpyruvate + UDP-N-acetyl-alpha-D-glucosamine <=> UDP-N-acetyl-3-(1-carboxyvinyl)-D-glucosamine + Orthophosphate (R00660, EC 2.5.1.7). Catalysed by UDP-N-acetylglucosamine 1-carboxyvinyltransferase: murA (NCTC12003_03226).
6. UDP-N-acetyl-3-(1-carboxyvinyl)-D-glucosamine <=> UDP-N-acetylmuramate. UDP-N-acetylmuramate + NAD+ <=> UDP-N-acetyl-3-(1-carboxyvinyl)-D-glucosamine + NADH + H+ (R03191, EC 1.3.1.98). Catalysed by UDP-N-acetylmuramate dehydrogenase: murB (NCTC12003_03812). Alternatively: UDP-N-acetylmuramate + NADP+ <=> UDP-N-acetyl-3-(1-carboxyvinyl)-D-glucosamine + NADPH + H+ (R03192, EC 1.3.1.98). Catalysed by UDP-N-acetylmuramate dehydrogenase: murB.

Reaction sequence 27
1. Chorismate <=> Anthranilate. Chorismate + Ammonia <=> Anthranilate + Pyruvate + H2O (R00985, EC 4.1.3.27). Catalysed by anthranilate synthase component I: trpE (NCTC12003_01920); anthranilate synthase component II: trpG_2 (NCTC12003_01919). Alternatively: Chorismate + L-Glutamine <=> Anthranilate + Pyruvate + L-Glutamate (R00986, EC 4.1.3.27). Catalysed by anthranilate synthase component I: trpE; anthranilate synthase component II: trpG_2.
2. Anthranilate <=> N-(5-Phospho-D-ribosyl)anthranilate. N-(5-Phospho-D-ribosyl)anthranilate + Diphosphate <=> Anthranilate + 5-Phospho-alpha-D-ribose 1-diphosphate (R01073, EC 2.4.2.18). Catalysed by anthranilate phosphoribosyltransferase: trpD (NCTC12003_01918).
3. N-(5-Phospho-D-ribosyl)anthranilate <=> 1-(2-Carboxyphenylamino)-1-deoxy-D-ribulose 5-phosphate (R03509, EC 5.3.1.24). Catalysed by indole-3-glycerol phosphate synthase / phosphoribosylanthranilate isomerase: trpC (NCTC12003_01917).
4. 1-(2-Carboxyphenylamino)-1-deoxy-D-ribulose 5-phosphate <=> Indoleglycerol phosphate. 1-(2-Carboxyphenylamino)-1-deoxy-D-ribulose 5-phosphate <=> Indoleglycerol phosphate + CO2 + H2O (R03508, EC 4.1.1.48). Catalysed by indole-3-glycerol phosphate synthase / phosphoribosylanthranilate isomerase: trpC.
5. Indoleglycerol phosphate <=> L-Tryptophan. L-Serine + Indoleglycerol phosphate <=> L-Tryptophan + D-Glyceraldehyde 3-phosphate + H2O (R02722, EC 4.2.1.20). Catalysed by tryptophan synthase alpha chain: trpA (NCTC12003_01915); tryptophan synthase beta chain: trpB (NCTC12003_01916).

Reaction sequence 28
1. L-Glutamine <=> Carbamoyl phosphate. 2 ATP + L-Glutamine + HCO3- + H2O <=> 2 ADP + Orthophosphate + L-Glutamate + Carbamoyl phosphate (R00575, EC 6.3.5.5). Catalysed by carbamoyl-phosphate synthase large subunit: carB (NCTC12003_00696), NCTC12003_03350; carbamoyl-phosphate synthase small subunit: carA (NCTC12003_00695).
2. Carbamoyl phosphate <=> N-Carbamoyl-L-aspartate. Carbamoyl phosphate + L-Aspartate <=> Orthophosphate + N-Carbamoyl-L-aspartate (R01397, EC 2.1.3.2). Catalysed by aspartate carbamoyltransferase catalytic subunit: pyrB (NCTC12003_03593); aspartate carbamoyltransferase regulatory subunit: pyrI (NCTC12003_03594).
3. N-Carbamoyl-L-aspartate <=> (S)-Dihydroorotate. (S)-Dihydroorotate + H2O <=> N-Carbamoyl-L-aspartate (R01993, EC 3.5.2.3). Catalysed by dihydroorotase: pyrC (NCTC12003_02633), NCTC12003_03203.
4. (S)-Dihydroorotate <=> Orotate. (S)-Dihydroorotate + Quinone <=> Orotate + Hydroquinone (R01868, EC 1.3.5.2). Catalysed by dihydroorotate dehydrogenase: pyrD (NCTC12003_02731).
5. Orotate + 5-Phospho-alpha-D-ribose 1-diphosphate <=> Orotidine 5'-phosphate. Orotidine 5'-phosphate + Diphosphate <=> Orotate + 5-Phospho-alpha-D-ribose 1-diphosphate (R01870, EC 2.4.2.10). Catalysed by orotate phosphoribosyltransferase: pyrE (NCTC12003_03924).
6. Orotidine 5'-phosphate <=> UMP. Orotidine 5'-phosphate <=> UMP + CO2 (R00965, EC 4.1.1.23). Catalysed by orotidine-5'-phosphate decarboxylase: pyrF (NCTC12003_01943).

Reaction sequence 29
1. Acetyl-CoA + Oxaloacetate <=> Citrate. Reaction R00351 (gltA, prpC), as in step 1 of reaction sequence 4.
2. Citrate <=> cis-Aconitate. Reaction R01325 (acnA, acnB), as in step 2 of reaction sequence 4.
3. cis-Aconitate <=> Isocitrate. Reaction R01900 (acnA, acnB), as in step 2 of reaction sequence 4.
4. Isocitrate <=> Glyoxylate. Isocitrate <=> Succinate + Glyoxylate (R00479, EC 4.1.3.1). Catalysed by isocitrate/methylisocitrate lyase: aceA.
5. Acetyl-CoA + Glyoxylate <=> (S)-Malate. (S)-Malate + CoA <=> Acetyl-CoA + H2O + Glyoxylate (R00472, EC 2.3.3.9). Catalysed by malate synthase: aceB (NCTC12003_00426).
6. (S)-Malate <=> Oxaloacetate. Reaction R00342 (mdh), as in step 10 of reaction sequence 4.

Reaction sequence 30
1. UDP-glucose <=> UDP-glucuronate. UDP-glucose + H2O + 2 NAD+ <=> UDP-glucuronate + 2 NADH + 2 H+ (R00286, EC 1.1.1.22). Catalysed by UDPglucose 6-dehydrogenase: ugd (NCTC12003_03935).
2. UDP-glucuronate <=> UDP-L-Ara4O. UDP-glucuronate + NAD+ <=> UDP-L-Ara4O + CO2 + NADH + H+ (R07658, EC 1.1.1.305). Catalysed by UDP-4-amino-4-deoxy-L-arabinose formyltransferase / UDP-glucuronic acid dehydrogenase (UDP-4-keto-hexauronic acid decarboxylating): arnA (NCTC12003_02332).
3. UDP-L-Ara4O <=> UDP-L-Ara4N. UDP-L-Ara4O + L-Glutamate <=> UDP-L-Ara4N + 2-Oxoglutarate (R07659, EC 2.6.1.87). Catalysed by UDP-4-amino-4-deoxy-L-arabinose-oxoglutarate aminotransferase: arnB_1 (NCTC12003_02334).
4. UDP-L-Ara4N <=> UDP-L-Ara4FN. 10-Formyltetrahydrofolate + UDP-L-Ara4N <=> Tetrahydrofolate + UDP-L-Ara4FN (R07660, EC 2.1.2.13). Catalysed by UDP-4-amino-4-deoxy-L-arabinose formyltransferase / UDP-glucuronic acid dehydrogenase (UDP-4-keto-hexauronic acid decarboxylating): arnA.
5. UDP-L-Ara4FN <=> Undecaprenyl phosphate alpha-L-Ara4FN. UDP-L-Ara4FN + di-trans,poly-cis-Undecaprenyl phosphate <=> Undecaprenyl phosphate alpha-L-Ara4FN + UDP (R07661, EC 2.4.2.53). Catalysed by undecaprenyl-phosphate 4-deoxy-4-formamido-L-arabinose transferase: arnC (NCTC12003_02333).
6. Undecaprenyl phosphate alpha-L-Ara4FN <=> Undecaprenyl phosphate alpha-L-Ara4N. Undecaprenyl phosphate alpha-L-Ara4FN + H2O <=> Undecaprenyl phosphate alpha-L-Ara4N + Formate (R07662, EC 3.5.1.-). Catalysed by undecaprenyl phosphate-alpha-L-ara4FN deformylase: arnD (NCTC12003_02331).

Reaction sequence 31
1. UDP <=> dUDP. Reaction R02018 (nrdA, nrdE, nrdB, nrdF2), as in step 7 of reaction sequence 19.
2. dUDP <=> dUTP. Reaction R02331 (ndk), as in step 8 of reaction sequence 19.
3. dUTP <=> dUMP. dUTP + H2O <=> dUMP + Diphosphate (R02100, EC 3.6.1.23). Catalysed by dUTP diphosphatase: dut (NCTC12003_03922).
4. dUMP <=> dTMP. dUMP + 5,10-Methylenetetrahydrofolate <=> Dihydrofolate + dTMP (R02101, EC 2.1.1.45). Catalysed by thymidylate synthase: thyA (NCTC12003_03093).
5. dTMP <=> dTDP. ATP + dTMP <=> ADP + dTDP (R02094, EC 2.7.4.9). Catalysed by dTMP kinase: tmk (NCTC12003_01669).
6. dTDP <=> dTTP. ATP + dTDP <=> ADP + dTTP (R02093, EC 2.7.4.6). Catalysed by nucleoside-diphosphate kinase: ndk.

Reaction sequence 32
1. L-Glutamate <=> N-Acetyl-L-glutamate. Acetyl-CoA + L-Glutamate <=> CoA + N-Acetyl-L-glutamate (R00259, EC 2.3.1.1). Catalysed by amino-acid N-acetyltransferase: argA (NCTC12003_03083).

This pathway is Metabolic pathways - Providencia heimbachae.
KEGG pathway phei01100
